1163743.3 (emmamglass/PATHGENN): Cysteine and methionine metabolism
Organism: Helicobacter pylori HUP-B14
18 reactions and 23 genes.
The model file names no subsystems; reactions are grouped by the subsystem or pathway that their identifiers have in BiGG, VMH, KEGG or MetaCyc, so a group may be only a fragment of its pathway.
Identifiers like hcn:HPB14_05740 are KEGG genes, often of other species, which seem to stand in for this genome's matching genes.

1. Serine Acetyltransferase, EC 2.3.1.30
   Acetyl-CoA + L-Serine ⇌ O-Acetyl-L-serine + CoA  (cytosol)
   Genes: hcn:HPB14_05740

2. Cysteine Synthase, EC 2.5.1.47, 2.5.1.65
   H2S + O-Acetyl-L-serine → Acetate + L-Cysteine  (cytosol)
   Genes: hcn:HPB14_00525

3. CGT, EC 2.6.1.1, 2.6.1.3
   Mercaptopyruvate + L-Glutamate ⇌ 2-Oxoglutarate + L-Cysteine  (cytosol)
   Genes: hcn:HPB14_03325

4. L-Cysteate:2-oxoglutarate aminotransferase, EC 2.6.1.1
   L-Cysteate + 2-Oxoglutarate ⇌ 3-Sulfopyruvate + L-Glutamate  (cytosol)
   Genes: hcn:HPB14_03325

5. 3-Sulfino-L-Alanine:2-Oxoglutarate Aminotransferase, EC 2.6.1.1
   3-Sulfinoalanine + 2-Oxoglutarate ⇌ 3-Sulfinopyruvate + L-Glutamate  (cytosol)
   Genes: hcn:HPB14_03325

6. L-Cysteine Hydrogen-Sulfide-Lyase (Deaminating; Pyruvate-Forming), EC 4.1.99.1, 4.4.1.1, 4.4.1.28
   H2O + L-Cysteine → H2S + NH3 + Pyruvate + H+  (cytosol)
   Genes: hcn:HPB14_00520

7. L-Cystine L-Cysteine-Lyase (Deaminating), EC 4.4.1.1, 4.4.1.8
   L-Cystine + H2O ⇌ Thiocysteine + NH3 + Pyruvate  (cytosol)
   Genes: hcn:HPB14_00520

8. Beta-cystathionase, EC 4.4.1.8
   (2R)-2-azaniumyl-4-{[(2R)-2-azaniumyl-2-carboxylatoethyl]sulfanyl}butanoate + H2O → NH3 + Pyruvate + Homocysteine  (cytosol)
   Genes: hcn:HPB14_00520

9. 5-Methyltetrahydrofolate:L-homocysteine S-methyltransferase, EC 2.1.1.13
   5-Methyltetrahydrofolate + Homocysteine ⇌ L-Methionine + Tetrahydrofolate  (cytosol)
   Genes: daa:AKL17_2636

10. Methionine Adenosyltransferase, EC 2.5.1.6
   H2O + ATP + L-Methionine → Phosphate + PPi + S-Adenosyl-L-methionine + H+  (cytosol)
   Genes: hcn:HPB14_00955

11. DNA (cytosine-5-)-methyltransferase, EC 2.1.1.37
   DNA cytosine + S-Adenosyl-L-methionine ⇌ DNA 5-methylcytosine + S-Adenosyl-homocysteine + H+  (cytosol)
   Genes: hpn:HPIN_07615 or mbh:MMB_0688 or leq:BCB68_09495 or pey:EE896_21945 or gle:CJD39_08640 or hcn:HPB14_02245 or hcn:HPB14_02720 or aarg:Aargi30884_20100 or hcn:HPB14_05280 or sgq:SGLAD_v1c04160 or ank:AnaeK_3948 or hcn:HPB14_00245

12. S-Adenosyl-L-homocysteine homocysteinylribohydrolase, EC 3.2.2.9
   H2O + S-Adenosyl-homocysteine ⇌ S-Ribosylhomocysteine + Adenine  (cytosol)
   Genes: hcn:HPB14_00435

13. 5'-methylthioadenosine nucleosidase, EC 3.2.2.16, 3.2.2.9
   H2O + 5-Methylthioadenosine ⇌ 5-Methylthio-D-ribose + Adenine  (cytosol)
   Genes: hcn:HPB14_00435

14. S-(5-deoxy-D-ribos-5-yl)-L-homocysteine homocysteine-lyase[(4S)-4,5-dihydroxypentan-2,3-dione-forming], EC 4.4.1.21
   S-Ribosylhomocysteine → N-(3-Oxododecanoyl)homoserine lactone + Homocysteine  (cytosol)
   Genes: hcn:HPB14_00515

15. L-Serine hydro-lyase (deaminating), EC 4.3.1.17
   L-Serine ⇌ Dehydroalanine + H2O  (cytosol)
   Genes: hcn:HPB14_00630

16. 5-Methylthio-5-deoxy-D-ribose-1-phosphate ketol-isomerase, EC 5.3.1.23
   methylthioribose-1-phosphate ⇌ methylthioribulose-1-phosphate  (cytosol)
   Genes: aae:aq_2114

17. Putrescine Aminopropyltransferase, EC 2.5.1.16
   S-Adenosylmethioninamine + Putrescine ⇌ H+ + 5-Methylthioadenosine + Spermidine  (cytosol)
   Genes: hcn:HPB14_02500

18. S-Adenosylmethioninamine:Spermidine 3-Aminopropyltransferase, EC 2.5.1.16, 2.5.1.22
   Spermine + H+ + 5-Methylthioadenosine ⇌ Spermidine + S-Adenosylmethioninamine  (cytosol)
   Genes: hcn:HPB14_02500

Genes: hpn:HPIN_07615, mbh:MMB_0688, leq:BCB68_09495, pey:EE896_21945, gle:CJD39_08640, hcn:HPB14_02245, hcn:HPB14_02720, aarg:Aargi30884_20100, hcn:HPB14_05280, sgq:SGLAD_v1c04160, ank:AnaeK_3948, hcn:HPB14_00245, hcn:HPB14_00515, hcn:HPB14_03325, hcn:HPB14_00955, hcn:HPB14_05740, daa:AKL17_2636, hcn:HPB14_00520, hcn:HPB14_02500, hcn:HPB14_00630, hcn:HPB14_00435, aae:aq_2114, hcn:HPB14_00525